Gut microbiome atlas model msp_0033: Arginine and proline metabolism
Organism: Bacteroides fragilis 2 (metagenomic species pangenome msp_0033)
30 reactions.
The model file names no subsystems; reactions are grouped by the subsystem or pathway that their identifiers have in BiGG, VMH, KEGG or MetaCyc, so a group may be only a fragment of its pathway.

- H2O + NAD + L-Glutamate5-semialdehyde → NADH + L-Glutamate + 2 H+ in the cytosol. L-Glutamate 5-semialdehyde:NAD+ oxidoreductase (EC 1.5.1.12), no gene assigned.
- ATP + L-Glutamate + H+ ⇌ ADP + L-Glutamyl 5-phosphate in the cytosol. ATP:L-glutamate 5-phosphotransferase (EC 2.7.2.11), no gene assigned.
- NADP + Phosphate + L-Glutamate5-semialdehyde ⇌ NADPH + L-Glutamyl 5-phosphate in the cytosol. L-Glutamate-5-semialdehyde:NADP+ 5-oxidoreductase (phosphorylationg) (EC 1.2.1.41), no gene assigned.
- Acetyl-CoA + L-Glutamate → CoA + H+ + N-Acetyl-L-glutamate in the cytosol. Acetyl-CoA:L-glutamate N-acetyltransferase (EC 2.3.1.1), no gene assigned.
- L-Glutamate + N-Acetylornithine ⇌ Ornithine + N-Acetyl-L-glutamate in the cytosol. N2-Acetyl-L-ornithine:L-glutamate N-acetyltransferase (EC 2.3.1.35), no gene assigned.
- ATP + H+ + N-Acetyl-L-glutamate ⇌ ADP + n-acetylglutamyl-phosphate in the cytosol. ATP:N-acetyl-L-glutamate 5-phosphotransferase (EC 2.7.2.8), no gene assigned.
- NADP + Phosphate + 2-Acetamido-5-oxopentanoate ⇌ NADPH + n-acetylglutamyl-phosphate in the cytosol. N-Acetyl-L-glutamate-5-semialdehyde:NADP+ 5-oxidoreductase (EC 1.2.1.38), no gene assigned.
- 2-Oxoglutarate + N-Acetylornithine ⇌ L-Glutamate + 2-Acetamido-5-oxopentanoate in the cytosol. N2-Acetyl-L-ornithine:2-oxoglutarate aminotransferase (EC 2.6.1.11), no gene assigned.
- H2O + L-Arginine → Ornithine + Urea in the cytosol. L-Arginine amidinohydrolase (EC 3.5.3.1), no gene assigned.
- L-Arginine + H+ → CO2 + Agmatine in the cytosol. L-Arginine carboxy-lyase (EC 4.1.1.19), no gene assigned.
- H2O + Agmatine → NH3 + N-Carbamoylputrescine in the cytosol. Agmatine iminohydrolase (EC 3.5.3.12), no gene assigned.
- H2O + 2 H+ + N-Carbamoylputrescine → CO2 + NH3 + Putrescine in the cytosol. N-Carbamoylputrescine amidohydrolase (EC 3.5.1.53), no gene assigned.
- Acetyl-CoA + Putrescine → CoA + H+ + N-Acetylputrescine in the cytosol. Acetyl-CoA:alkane-alpha,omega-diamine N-acetyltransferase (EC 2.3.1.57), no gene assigned.
- H2O + N-Acetylornithine → Acetate + Ornithine in the cytosol. N2-Acetyl-L-ornithine amidohydrolase (EC 3.5.1.14, 3.5.1.16), no gene assigned.
- NAD + L-Proline ⇌ NADH + H+ + 1-Pyrroline-5-carboxylate in the cytosol. L-Proline:NAD+ 5-oxidoreductase (EC 1.5.1.2), no gene assigned.
- NADP + L-Proline ⇌ NADPH + H+ + 1-Pyrroline-5-carboxylate in the cytosol. L-Proline:NADP+ 5-oxidoreductase (EC 1.5.1.2), no gene assigned.
- H2O + Creatinine → Creatine in the cytosol. Creatinine amidohydrolase (EC 3.5.2.10), no gene assigned.
- H2O + NADP + 4-Aminobutanal → NADPH + 2 H+ + GABA in the cytosol. 4-Aminobutyraldehyde:NAD+ oxidoreductase (EC 1.2.1.3), no gene assigned.
- ATP + L-Histidine + GABA → PPi + AMP + Homocarnosine in the cytosol. L-Histidine:4-aminobutanoate ligase (AMP-forming) (EC 6.3.2.11), no gene assigned.
- H2O + Homocarnosine ⇌ L-Histidine + GABA in the cytosol. alpha-Aminobutyryl histidine hydrolase (EC 3.4.13.3), no gene assigned.
- H2O + NAD + 4-Aminobutanal → NADH + 2 H+ + GABA in the cytosol. 4-aminobutanal:NAD+ 1-oxidoreductase (EC 1.2.1.19, 1.2.1.3), no gene assigned.
- H2O + 4-Guanidinobutanamide → NH3 + 4-Guanidinobutanoate in the cytosol. 4-Guanidinobutanamide amidohydrolase (EC 3.5.1.4), no gene assigned.
- NAD + trans-4-Hydroxy-L-proline ⇌ NADH + H+ + 3-Hydroxy-L-1-pyrroline-5-carboxylate in the cytosol. trans-4-Hydroxy-L-proline:NAD+ 5-oxidoreductase (EC 1.5.1.2, 1.5.1.12), no gene assigned.
- NADP + trans-4-Hydroxy-L-proline ⇌ NADPH + H+ + 3-Hydroxy-L-1-pyrroline-5-carboxylate in the cytosol. trans-4-Hydroxy-L-proline:NADP+ 5-oxidoreductase (EC 1.5.1.2, 1.5.1.12), no gene assigned.
- H2O + NAD + N4-Acetylaminobutanal → NADH + 2 H+ + 4-Acetamidobutanoate in the cytosol. N4-Acetylaminobutanal:NAD+ oxidoreductase (EC 1.2.1.3), no gene assigned.
- H2O + NAD + L-4-Hydroxyglutamatesemialdehyde → NADH + 2 H+ + 4-Hydroxy-L-glutamate in the cytosol. L-erythro-4-Hydroxyglutamate:NAD+ oxidoreductase (EC 1.5.1.12, 1.5.99.8), no gene assigned.
- NADH + H+ + 4-Hydroxy-L-glutamate → 2 H2O + NAD + 3-Hydroxy-L-1-pyrroline-5-carboxylate in the cytosol. L-1-Pyrroline-3-hydroxy-5-carboxylate:NAD+ oxidoreductase (EC 1.5.1.12), no gene assigned.
- NADPH + H+ + 4-Hydroxy-L-glutamate → 2 H2O + NADP + 3-Hydroxy-L-1-pyrroline-5-carboxylate in the cytosol. L-1-Pyrroline-3-hydroxy-5-carboxylate:NADP+ oxidoreductase (EC 1.5.1.12), no gene assigned.
- Pyruvate + L-Arginine ⇌ L-Alanine + 2-Oxo-5-guanidinopentanoate in the cytosol. L-arginine:pyruvate aminotransferase (EC 2.6.1.84), no gene assigned.
- Carbamoylphosphate + N2-Succinyl-L-ornithine ⇌ Phosphate + N-Succinyl-L-citrulline in the cytosol. carbamoyl-phosphate:N2-succinyl-L-ornithine carbamoyltransferase (EC 2.1.3.11), no gene assigned.